Folate biosynthesis in Enterococcus faecalis R712
Subsystem of 699186.6 (emmamglass/PATHGENN), a genome-scale metabolic model of Enterococcus faecalis R712. It holds 11 reactions and 10 genes.
The model file names no subsystems; reactions are grouped by the subsystem or pathway that their identifiers have in BiGG, VMH, KEGG or MetaCyc, so a group may be only a fragment of its pathway.
Identifiers like efa:EF1393 are KEGG genes, often of other species, which seem to stand in for this genome's matching genes.

reaction | equation | compartment | EC | gene rule | PMID
rxn24829_c: Molybdenum Cofactor Biosynthesis Protein 1 | H2O + GTP -> 8-amino-2,12,12-trihydroxy-4,4a,5a,6,9,10,11,11a,12,12a-decahydro-[1,3,2]dioxaphosphinino[4',5':5,6]pyrano[3,2-g]pteridine 2-oxide + PPi + H+ | cytosol | 4.1.99.18 | efa:EF1393 or psor:RSJ16_11110 or mtuh:I917_06110 | -
rxn00302_c: Gtp 8,9-Hydrolase | H2O + GTP -> Formamidopyrimidine nucleoside triphosphate + H+ | cytosol | 3.5.4.16 | gha:NCTC10459_00851 or efa:EF3267 | -
rxn03419_c: Formamidopyrimidine Nucleoside Triphosphate Amidohydrolase | H2O + Formamidopyrimidine nucleoside triphosphate <-> 2,5-Diaminopyrimidine nucleoside triphosphate + Formate + H+ | cytosol | 3.5.4.16 | gha:NCTC10459_00851 or efa:EF3267 | -
rxn03421_c: 2,5-Diaminopyrimidine Nucleoside Triphosphate Mutase | 2,5-Diaminopyrimidine nucleoside triphosphate <-> 2,5-Diamino-6-(5'-triphosphoryl-3',4'-trihydroxy-2'-oxopentyl)- amino-4-oxopyrimidine | cytosol | 3.5.4.16 | gha:NCTC10459_00851 or efa:EF3267 | -
rxn03174_c: 2-Amino-4-Hydroxy-6-(Erythro-1,2,3-Trihydroxypropyl) Dihydropteridine Triphosphate Hydrolase | 2,5-Diamino-6-(5'-triphosphoryl-3',4'-trihydroxy-2'-oxopentyl)- amino-4-oxopyrimidine -> 7,8-Dihydroneopterin 3'-triphosphate + H2O | cytosol | 3.5.4.16 | gha:NCTC10459_00851 or efa:EF3267 | -
rxn03167_c: 2-Amino-4-Hydroxy-6-(Erythro-1,2,3-Trihydroxypropyl) Dihydropteridine Triphosphate Phosphohydrolase (Alkaline Optimum) | 3 H2O + 7,8-Dihydroneopterin 3'-triphosphate -> Dihydroneopterin + 3 Phosphate + 2 H+ | cytosol | 3.1.3.1 | efd:EFD32_2553 | -
rxn30368_c: Dihydroneopterin Aldolase | Dihydroneopterin <-> Glycolaldehyde + 6-hydroxymethyl dihydropterin | cytosol | 4.1.2.25 | efa:EF3269 | -
rxn30369_c: 2-Amino-4-hydroxy-6-hydroxymethyl-7,8-dihydropteridine:4- | 6-hydroxymethyl dihydropterin + ABEE <-> H2O + Dihydropteroate | cytosol | 2.5.1.15 | efa:EF3265 | -
rxn19488_c: 7,8-dihydrofolate synthetase | ATP + L-Glutamate + Dihydropteroate -> ADP + Phosphate + H+ + Dihydrofolate | cytosol | 6.3.2.12, 6.3.2.17 | efa:EF2928 | -
rxn30396_c: 2-amino-4-hydroxy-6-hydroxymethyldihydropteridine diphosphokinase | ATP + 6-hydroxymethyl dihydropterin <-> AMP + 2 H+ + 2-Amino-4-hydroxy-6-hydroxymethyl-7-8-dihydropteridinediphosphate | cytosol | 2.7.6.3 | efi:OG1RF_12517 | -
rxn30380_c: (2-amino-4-hydroxy-7,8-dihydropteridin-6-yl)methyl-diphosphate:4-aminobenzoate 2-amino-4-hydroxydihydropteridine-6-methenyltransferase | ABEE + 2-Amino-4-hydroxy-6-hydroxymethyl-7-8-dihydropteridinediphosphate -> Dihydropteroate + PPi | cytosol | 2.5.1.15 | efa:EF3265 | -

Genes: efa:EF1393, psor:RSJ16_11110, mtuh:I917_06110, efa:EF3265, gha:NCTC10459_00851, efa:EF3267, efa:EF2928, efd:EFD32_2553, efa:EF3269, efi:OG1RF_12517